Pathway: Sulfur cycle - Clostridium tagluense
KEGG pathway ctag01320
Organism: Clostridium tagluense (Prokaryotes > Bacteria > Clostridia > Clostridium)
Projected from a reference pathway through KEGG orthologs, so not all of it need apply to this organism.
Class: Pathway map

Reactions:
- Hydrogen sulfide => L-Cysteine. O-Acetyl-L-serine + Hydrogen sulfide <=> L-Cysteine + Acetate (R00897, EC 2.5.1.47). Catalysed by cysteine synthase: cysK (LL095_01125), LL095_04230, cysK (LL095_12765), LL095_19385.

Modules complete in this genome:
- Cysteine biosynthesis, serine => cysteine (M00021)
